Pentose phosphate pathway in Bacillus clausii (strain KSM-K16)
Subsystem of Path2Models BMID000000140784, a genome-scale metabolic model of Bacillus clausii (strain KSM-K16). It holds 31 reactions and 73 genes.
The model assigns no subsystems; reactions are grouped by the KEGG pathway of their KEGG reaction, so a group may be only a fragment of its pathway. Arrows are two-way because the pipeline did not curate directions.

1. D-fructose-1,6-bisphosphate D-glyceraldehyde-3-phosphate-lyase (glycerone-phosphate-forming), EC 4.1.2.13
   D-fructofuranose 1,6-bisphosphate(4-) <-> D-glyceraldehyde 3-phosphate + glycerone phosphate  (intracellular)
   Genes: ABC0445 or ABC0858 or ABC3195 or ABC3505 or ABC3883 or MetaCyc_GHMP_461_MONOMER or MetaCyc_GHMP_3277_MONOMER or MetaCyc_GHMP_3587_MONOMER or MetaCyc_GHMP_3650_MONOMER or MetaCyc_GHMP_3963_MONOMER

2. D-glyceraldehyde 3-phosphate:NADP+ oxidoreductase, EC 1.2.1.9
   H2O + NADP(+) + D-glyceraldehyde 3-phosphate <-> 2 H(+) + 3-phospho-D-glycerate + NADPH  (intracellular)
   Genes: ABC0024 or MetaCyc_GHMP_27_MONOMER

3. 2-dehydro-3-deoxy-D-gluconate-6-phosphate D-glyceraldehyde-3-phosphate-lyase, EC 4.1.2.-, 4.1.2.14
   pyruvate + D-glyceraldehyde 3-phosphate <-> 2-dehydro-3-deoxy-6-phosphonato-D-gluconate(3-)  (intracellular)
   Genes: ABC0523 or ABC3136 or MetaCyc_GHMP_554_MONOMER or MetaCyc_GHMP_3218_MONOMER

4. ATP:2-dehydro-3-deoxy-D-gluconate 6-phosphotransferase, EC 2.7.1.45
   H(+) + 2-dehydro-3-deoxy-6-phosphonato-D-gluconate(3-) + ADP <-> ATP + 2-dehydro-3-deoxy-D-gluconate  (intracellular)
   Genes: ABC0522 or ABC3352 or MetaCyc_GHMP_553_MONOMER or MetaCyc_GHMP_3434_MONOMER

5. 6-Phospho-D-gluconate hydro-lyase(2-dehydro-3-deoxy-6-phospho-D-gluconate-forming), EC 4.2.1.12
   H2O + 2-dehydro-3-deoxy-6-phosphonato-D-gluconate(3-) <-> 6-phosphonatooxy-D-gluconate  (intracellular)
   Genes: MetaCyc_GHMP_2725_MONOMER

6. 6-phospho-D-gluconate:NADP+ 2-oxidoreductase (decarboxylating), EC 1.1.1.-, 1.1.1.44
   CO(2) + D-ribulose 5-phosphate(2-) + NADPH <-> 6-phosphonatooxy-D-gluconate + NADP(+)  (intracellular)
   Genes: ABC1926 or MetaCyc_GHMP_1994_MONOMER

7. 6-Phospho-D-glucono-1,5-lactone lactonohydrolase, EC 3.1.1.31
   H2O + 6-O-phosphono-D-glucono-1,5-lactone <-> H(+) + 6-phosphonatooxy-D-gluconate  (intracellular)
   Genes: ABC0768 or MetaCyc_GHMP_1992_MONOMER

8. ATP:D-Gluconate 6-phosphotransferase, EC 2.7.1.12
   H(+) + 6-phosphonatooxy-D-gluconate + ADP <-> ATP + D-gluconate  (intracellular)
   Genes: ABC2000 or MetaCyc_GHMP_2068_MONOMER

9. D-gluconate:NADP+ 2-oxidoreductase, EC 1.1.1.215
   H(+) + 2-dehydro-D-gluconate + NADPH <-> D-gluconate + NADP(+)  (intracellular)
   Genes: ABC0092 or MetaCyc_GHMP_98_MONOMER

10. D-Gluconate:(acceptor) 2-oxidoreductase, EC 1.1.99.3
   H(+) + D-gluconate + FAD <-> H(+) + FADH2 + 2-dehydro-D-gluconate  (intracellular)
   Genes: ABC0092

11. D-Glucono-1,5-lactone lactonohydrolase, EC 3.1.1.17
   H2O + D-glucono-1,5-lactone <-> H(+) + D-gluconate  (intracellular)
   Genes: MetaCyc_GHMP_2883_MONOMER

12. D-glucose-6-phosphate:NADP+ 1-oxidoreductase, EC 1.1.1.49
   H(+) + 6-O-phosphono-D-glucono-1,5-lactone + NADPH <-> NADP(+) + beta-D-glucose 6-phosphate(2-)  (intracellular)
   Genes: ABC1924 or MetaCyc_GHMP_1992_MONOMER

13. alpha-D-Glucose 6-phosphate ketol-isomerase, EC 5.1.3.15, 5.3.1.9
   alpha-D-glucose 6-phosphate(2-) <-> beta-D-glucose 6-phosphate(2-)  (intracellular)
   Genes: ABC2906

14. 2-deoxy-D-ribose-5-phosphate acetaldehyde-lyase (D-glyceraldehyde-3-phosphate-forming), EC 4.1.2.4
   D-glyceraldehyde 3-phosphate + acetaldehyde <-> 2-deoxy-D-ribofuranose 5-phosphate(2-)  (intracellular)
   Genes: ABC1666 or MetaCyc_GHMP_1729_MONOMER

15. R02750, EC 2.7.1.15
   H(+) + 2-deoxy-D-ribofuranose 5-phosphate(2-) + ADP <-> ATP + Deoxyribose  (intracellular)
   Genes: ABC3548 or ABC3603 or ABC3643

16. 2-deoxy-D-ribose 1-phosphate 1,5-phosphomutase, EC 5.4.2.7
   2-deoxy-alpha-D-ribose 1-phosphate(2-) <-> 2-deoxy-D-ribofuranose 5-phosphate(2-)  (intracellular)
   Genes: ABC1783 or MetaCyc_GHMP_1851_MONOMER

17. Sedoheptulose-7-phosphate:D-glyceraldehyde-3-phosphate glycolaldehyde transferase, EC 2.2.1.1
   sedoheptulose 7-phosphate(2-) + D-glyceraldehyde 3-phosphate <-> D-xylulose 5-phosphate(2-) + D-ribose 5-phosphate  (intracellular)
   Genes: ABC0948 or ABC1106 or ABC2164 or MetaCyc_GHMP_995_MONOMER or MetaCyc_GHMP_1152_MONOMER or MetaCyc_GHMP_2232_MONOMER

18. ATP:D-ribose-5-phosphate diphosphotransferase, EC 2.7.6.1
   H(+) + AMP + 5-phosphoribosyl diphosphate <-> ATP + D-ribose 5-phosphate  (intracellular)
   Genes: ABC0079 or ABC3150 or MetaCyc_GHMP_85_MONOMER or MetaCyc_GHMP_3232_MONOMER

19. D-Ribose 1,5-phosphomutase, EC 5.4.2.2, 5.4.2.7
   alpha-D-ribose 1-phosphate(2-) <-> D-ribose 5-phosphate  (intracellular)
   Genes: ABC1783 or ABC1499 or MetaCyc_GHMP_1851_MONOMER

20. ATP:D-ribose 5-phosphotransferase, EC 2.7.1.15
   H(+) + ADP + D-ribose 5-phosphate <-> ATP + beta-D-ribose  (intracellular)
   Genes: ABC3548 or ABC3603 or ABC3643

21. D-ribose-5-phosphate aldose-ketose-isomerase, EC 5.3.1.20, 5.3.1.6
   D-ribulose 5-phosphate(2-) <-> D-ribose 5-phosphate  (intracellular)
   Genes: ABC3353 or ABC3611 or ABC3865 or MetaCyc_GHMP_3435_MONOMER or MetaCyc_GHMP_3693_MONOMER or MetaCyc_GHMP_3945_MONOMER

22. D-Ribulose-5-phosphate 3-epimerase, EC 5.1.3.1
   D-xylulose 5-phosphate(2-) <-> D-ribulose 5-phosphate(2-)  (intracellular)
   Genes: ABC2313 or MetaCyc_GHMP_2381_MONOMER

23. D-arabino-hex-3-ulose-6-phosphate formaldehyde-lyase (D-ribulose-5-phosphate-forming), EC 4.1.2.-, 4.1.2.43
   D-ribulose 5-phosphate(2-) + formaldehyde <-> D-arabino-hex-3-ulose 6-phosphate(2-)  (intracellular)
   Genes: ABC3351 or MetaCyc_GHMP_3433_MONOMER

24. D-arabino-hex-3-ulose-6-phosphate isomerase, EC 5.3.1.27
   beta-D-fructofuranose 6-phosphate(2-) <-> D-arabino-hex-3-ulose 6-phosphate(2-)  (intracellular)
   Genes: ABC3354 or MetaCyc_GHMP_3436_MONOMER

25. D-Fructose 6-phosphate:D-glyceraldehyde-3-phosphate glycolaldehyde transferase, EC 2.2.1.1
   D-xylulose 5-phosphate(2-) + D-erythrose 4-phosphate(2-) <-> D-glyceraldehyde 3-phosphate + beta-D-fructofuranose 6-phosphate(2-)  (intracellular)
   Genes: ABC0948 or ABC1106 or ABC2164 or MetaCyc_GHMP_995_MONOMER or MetaCyc_GHMP_1152_MONOMER or MetaCyc_GHMP_2232_MONOMER

26. sedoheptulose-7-phosphate:D-glyceraldehyde-3-phosphate glyceronetransferase, EC 2.2.1.2
   D-erythrose 4-phosphate(2-) + beta-D-fructofuranose 6-phosphate(2-) <-> sedoheptulose 7-phosphate(2-) + D-glyceraldehyde 3-phosphate  (intracellular)
   Genes: ABC3882 or MetaCyc_GHMP_3962_MONOMER

27. D-Xylulose 5-phosphate D-glyceraldehyde-3-phosphate-lyase (adding phosphate; acetyl-phosphate-forming), EC 4.1.2.22, 4.1.2.9
   H2O + acetyl phosphate(2-) + D-glyceraldehyde 3-phosphate <-> D-xylulose 5-phosphate(2-) + phosphate  (intracellular)

28. ATP:D-fructose-6-phosphate 1-phosphotransferase, EC 2.7.1.11
   H(+) + D-fructofuranose 1,6-bisphosphate(4-) + ADP <-> ATP + beta-D-fructofuranose 6-phosphate(2-)  (intracellular)
   Genes: ABC2719 or ABC3502 or ABC3608 or ABC3880 or MetaCyc_GHMP_2800_MONOMER or MetaCyc_GHMP_3584_MONOMER

29. D-Fructose-1,6-bisphosphate 1-phosphohydrolase, EC 3.1.3.11
   H2O + D-fructofuranose 1,6-bisphosphate(4-) <-> beta-D-fructofuranose 6-phosphate(2-) + phosphate  (intracellular)
   Genes: ABC3608 or ABC3880 or ABC2719 or ABC3502 or MetaCyc_GHMP_3690_MONOMER or MetaCyc_GHMP_3960_MONOMER

30. alpha-D-Glucose 6-phosphate ketol-isomerase, EC 5.3.1.9
   beta-D-fructofuranose 6-phosphate(2-) <-> alpha-D-glucose 6-phosphate(2-)  (intracellular)
   Genes: ABC2906 or MetaCyc_GHMP_2988_MONOMER

31. ADP:D-fructose-6-phosphate 1-phosphotransferase, EC 2.7.1.146
   H(+) + AMP + D-fructofuranose 1,6-bisphosphate(4-) <-> ADP + beta-D-fructofuranose 6-phosphate(2-)  (intracellular)
   Genes: ABC2719 or ABC3502 or ABC3608 or ABC3880

Genes: ABC0445, ABC0858, ABC3195, ABC3505, ABC3883, MetaCyc_GHMP_461_MONOMER, MetaCyc_GHMP_3277_MONOMER, MetaCyc_GHMP_3587_MONOMER, MetaCyc_GHMP_3650_MONOMER, MetaCyc_GHMP_3963_MONOMER, ABC2719, ABC3502, ABC3608, ABC3880, MetaCyc_GHMP_2800_MONOMER, MetaCyc_GHMP_3584_MONOMER, MetaCyc_GHMP_3690_MONOMER, MetaCyc_GHMP_3960_MONOMER, ABC2906, MetaCyc_GHMP_2988_MONOMER, ABC0024, MetaCyc_GHMP_27_MONOMER, ABC0523, ABC3136, MetaCyc_GHMP_554_MONOMER, MetaCyc_GHMP_3218_MONOMER, ABC3548, ABC3603, ABC3643, ABC1783, MetaCyc_GHMP_1851_MONOMER, ABC1666, MetaCyc_GHMP_1729_MONOMER, ABC0079, ABC3150, MetaCyc_GHMP_85_MONOMER, MetaCyc_GHMP_3232_MONOMER, ABC1499, ABC0948, ABC1106, ABC2164, MetaCyc_GHMP_995_MONOMER, MetaCyc_GHMP_1152_MONOMER, MetaCyc_GHMP_2232_MONOMER, ABC3353, ABC3611, ABC3865, MetaCyc_GHMP_3435_MONOMER, MetaCyc_GHMP_3693_MONOMER, MetaCyc_GHMP_3945_MONOMER, ABC2313, MetaCyc_GHMP_2381_MONOMER, ABC1926, MetaCyc_GHMP_1994_MONOMER, ABC0768, MetaCyc_GHMP_1992_MONOMER, ABC1924, ABC0522, ABC3352, MetaCyc_GHMP_553_MONOMER, MetaCyc_GHMP_3434_MONOMER, ABC2000, MetaCyc_GHMP_2068_MONOMER, ABC3882, MetaCyc_GHMP_3962_MONOMER, ABC0092, MetaCyc_GHMP_98_MONOMER, ABC3351, MetaCyc_GHMP_3433_MONOMER, ABC3354, MetaCyc_GHMP_3436_MONOMER, MetaCyc_GHMP_2725_MONOMER, MetaCyc_GHMP_2883_MONOMER